Cardiolipin Biosynthesis CL(i-13:0/a-13:0/i-12:0/i-14:0)[rac] (SMP0408724)

Organism: Mus musculus
Category: Metabolite Pathway / Metabolic

Description:
Cardiolipin (CL) is an important component of the inner mitochondrial membrane where it constitutes about 20% of the total lipid composition. It is essential for the optimal function of numerous enzymes that are involved in mitochondrial energy metabolism (Wikipedia). Cardiolipin biosynthesis occurs mainly in the mitochondria, but there also exists an alternative synthesis route for CDP-diacylglycerol that takes place in the endoplasmic reticulum. This second route may supplement this pathway. All membrane-localized enzymes are coloured dark green in the image. First, dihydroxyacetone phosphate (or glycerone phosphate) from glycolysis is used by the cytosolic enzyme glycerol-3-phosphate dehydrogenase [NAD(+)] to synthesize sn-glycerol 3-phosphate. Second, the mitochondrial outer membrane enzyme glycerol-3-phosphate acyltransferase esterifies an acyl-group to the sn-1 position of sn-glycerol 3-phosphate to form 1-acyl-sn-glycerol 3-phosphate (lysophosphatidic acid or LPA). Third, the enzyme 1-acyl-sn-glycerol-3-phosphate acyltransferase converts LPA into phosphatidic acid (PA or 1,2-diacyl-sn-glycerol 3-phosphate) by esterifying an acyl-group to the sn-2 position of the glycerol backbone. PA is then transferred to the inner mitochondrial membrane to continue cardiolipin synthesis. Fourth, magnesium-dependent phosphatidate cytidylyltransferase catalyzes the conversion of PA into CDP-diacylglycerol. Fifth, CDP-diacylglycerol--glycerol-3-phosphate 3-phosphatidyltransferase synthesizes phosphatidylglycerophosphate (PGP). Sixth, phosphatidylglycerophosphatase and protein-tyrosine phosphatase dephosphorylates PGP to form phosphatidylglycerol (PG). Last, cardiolipin synthase catalyzes the synthesis of cardiolipin by transferring a phosphatidyl group from a second CDP-diacylglycerol to PG. It requires a divalent metal cation cofactor.

References:
PMID 3027100, PMID 3755721, PMID 3015943, PMID 1721057, PMID 16682971, PMID 16141072